Path2Models BMID000000141693: Glyoxylate and dicarboxylate metabolism
Organism: Bifidobacterium longum subsp. infantis (strain ATCC 15697 / DSM 20088 / JCM 1222 / NCTC 11817 / S12)
10 reactions and 9 genes.
The model assigns no subsystems; reactions are grouped by the KEGG pathway of their KEGG reaction, so a group may be only a fragment of its pathway. Arrows are two-way because the pipeline did not curate directions.

1. isocitrate hydro-lyase (cis-aconitate-forming) (MNXR30609_i), EC 4.2.1.3
   H2O + cis-aconitate(3-) <=> isocitrate(3-)  (intracellular)
   Genes: Blon_0932

2. citrate hydro-lyase (cis-aconitate-forming) (MNXR443_i), EC 4.2.1.3, 4.2.1.4
   H2O + cis-aconitate(3-) <=> citrate  (intracellular)
   Genes: Blon_0932

3. acetyl-CoA:oxaloacetate C-acetyltransferase (thioester-hydrolysing) (MNXR1298_i), EC 2.3.3.1, 2.3.3.3, 4.1.3.7
   H2O + acetyl-CoA(4-) + oxaloacetate <=> H(+) + CoA + citrate  (intracellular)
   Genes: Blon_0594

4. L-Glutamate:ammonia ligase (ADP-forming) (MNXR32767_i), EC 6.3.1.2
   H(+) + L-glutamine zwitterion + ADP + phosphate <=> NH4(+) + ATP + L-glutamate  (intracellular)
   Genes: Blon_0830 or Blon_1893

5. glycine synthase (MNXR2758_i), EC 1.4.4.2, 1.8.1.4, 2.1.2.10
   glycine + (6S)-5,6,7,8-tetrahydrofolate + NAD(+) <=> NADH(2-) + CO(2) + NH4(+) + (6R)-5,10-methylenetetrahydrofolate  (intracellular)
   Genes: Blon_2073

6. 5,10-Methylenetetrahydrofolate:glycine hydroxymethyltransferase (MNXR2619_i), EC 2.1.2.1
   (6R)-5,10-methylenetetrahydrofolate + H2O + glycine <=> L-serine + (6S)-5,6,7,8-tetrahydrofolate  (intracellular)
   Genes: Blon_1847

7. L-Serine:glyoxylate aminotransferase (MNXR5465_i), EC 2.6.1.45
   L-serine + glyoxylate <=> glycine + 3-hydroxypyruvate  (intracellular)
   Genes: Blon_1847

8. 1,2-Ethanediol:NAD+ oxidoreductase (MNXR14888_i), EC 1.1.1.77
   H(+) + NADH(2-) + glycolaldehyde <=> ethylene glycol + NAD(+)  (intracellular)
   Genes: Blon_0540

9. ATP:(R)-glycerate 3-phosphotransferase (MNXR2756_i), EC 2.7.1.31
   H(+) + 3-phospho-D-glycerate + ADP <=> D-glycerate + ATP  (intracellular)
   Genes: Blon_1484

10. 2-Phosphoglycolate phosphohydrolase (MNXR4193_i), EC 3.1.3.18
   H2O + 2-phosphonatoglycolate(3-) <=> glycolate + phosphate  (intracellular)
   Genes: Blon_1174

Genes: Blon_0932, Blon_0594, Blon_0830, Blon_1893, Blon_1484, Blon_1847, Blon_0540, Blon_1174, Blon_2073